A KEGG organism pathway
Organism: Xylella fastidiosa M23 (Prokaryotes > Bacteria > other Gammaproteobacteria > Xylella) (part 3 of 5)
Genes are placed on KEGG's reference pathway by orthology. The organism may not use every step.

[Reaction sequence 38]
1) Phosphatidate <=> CDP-diacylglycerol. CTP + Phosphatidate <=> Diphosphate + CDP-diacylglycerol (R01799, EC 2.7.7.41). Catalysed by phosphatidate cytidylyltransferase: XfasM23_0325.
2) CDP-diacylglycerol <=> Phosphatidylserine. CDP-diacylglycerol + L-Serine <=> CMP + Phosphatidylserine (R01800, EC 2.7.8.8). Catalysed by CDP-diacylglycerol---serine O-phosphatidyltransferase: XfasM23_1729.
3) Phosphatidylserine <=> Phosphatidylethanolamine. Phosphatidylserine <=> Phosphatidylethanolamine + CO2 (R02055, EC 4.1.1.65). Catalysed by phosphatidylserine decarboxylase: XfasM23_0634.

[Reaction sequence 39]
1) D-Fructose 6-phosphate <=> D-Mannose 6-phosphate. D-Mannose 6-phosphate <=> D-Fructose 6-phosphate (R00772, EC 5.3.1.8). Catalysed by mannose-1-phosphate guanylyltransferase / mannose-6-phosphate isomerase: XfasM23_0199.
2) D-Mannose 6-phosphate <=> D-Mannose 1-phosphate (R01818, EC 5.4.2.8). Catalysed by phosphomannomutase / phosphoglucomutase: XfasM23_0113, XfasM23_0200.
3) D-Mannose 1-phosphate <=> GDP-mannose. GTP + D-Mannose 1-phosphate <=> Diphosphate + GDP-mannose (R00885, EC 2.7.7.13). Catalysed by mannose-1-phosphate guanylyltransferase / mannose-6-phosphate isomerase: XfasM23_0199.

[Reaction sequence 40]
1) GDP-mannose <=> GDP-4-dehydro-6-deoxy-D-mannose. GDP-mannose <=> GDP-4-dehydro-6-deoxy-D-mannose + H2O (R00888, EC 4.2.1.47). Catalysed by GDPmannose 4,6-dehydratase: XfasM23_1630.
2) GDP-4-dehydro-6-deoxy-D-mannose <=> GDP-6-deoxy-D-talose. GDP-6-deoxy-D-talose + NAD+ <=> GDP-4-dehydro-6-deoxy-D-mannose + NADH + H+ (R03396, EC 1.1.1.135). Catalysed by GDP-6-deoxy-D-talose 4-dehydrogenase: XfasM23_1629. Alternatively: GDP-6-deoxy-D-talose + NADP+ <=> GDP-4-dehydro-6-deoxy-D-mannose + NADPH + H+ (R03398, EC 1.1.1.135). Catalysed by GDP-6-deoxy-D-talose 4-dehydrogenase: XfasM23_1629.

[Reaction sequence 41]
1) L-Glutamate <=> gamma-L-Glutamyl-L-cysteine. ATP + L-Glutamate + L-Cysteine <=> ADP + Orthophosphate + gamma-L-Glutamyl-L-cysteine (R00894, EC 6.3.2.2). Catalysed by glutamate---cysteine ligase: XfasM23_0687.
2) gamma-L-Glutamyl-L-cysteine <=> Glutathione. ATP + gamma-L-Glutamyl-L-cysteine + Glycine <=> ADP + Orthophosphate + Glutathione (R00497, EC 6.3.2.3). Catalysed by glutathione synthase: XfasM23_0892.

[Reaction sequence 42 (genes listed for only part of it)]
1) Octanoyl-[acp] <=> [Lipoyl-carrier protein E2]-N6-octanoyl-L-lysine. Reaction R12427. No gene is listed for this step.
2) [Lipoyl-carrier protein E2]-N6-octanoyl-L-lysine <=> Enzyme N6-(dihydrolipoyl)lysine. [Lipoyl-carrier protein E2]-N6-octanoyl-L-lysine + [Fe-S] cluster scaffold protein carrying a [4Fe-4S]2+ cluster + 2 S-Adenosyl-L-methionine + 2 Reduced [2Fe-2S] ferredoxin + 8 H+ <=> Enzyme N6-(dihydrolipoyl)lysine + [Fe-S] cluster scaffold protein + 2 Hydrogen sulfide + 4 Fe2+ + 2 L-Methionine + 2 5'-Deoxyadenosine + 2 Oxidized [2Fe-2S] ferredoxin (R12423, EC 2.8.1.8). Catalysed by lipoyl synthase: XfasM23_0554.
3) From the substrate of step 1: Octanoyl-[acp] <=> [Glycine cleavage system H]-N6-octanoyl-L-lysine. Reaction R12428. No gene is listed for this step.
4) [Glycine cleavage system H]-N6-octanoyl-L-lysine <=> Dihydrolipoylprotein. [Glycine cleavage system H]-N6-octanoyl-L-lysine + [Fe-S] cluster scaffold protein carrying a [4Fe-4S]2+ cluster + 2 S-Adenosyl-L-methionine + 2 Reduced [2Fe-2S] ferredoxin + 8 H+ <=> Dihydrolipoylprotein + [Fe-S] cluster scaffold protein + 2 Hydrogen sulfide + 4 Fe2+ + 2 L-Methionine + 2 5'-Deoxyadenosine + 2 Oxidized [2Fe-2S] ferredoxin (R12424, EC 2.8.1.8). Catalysed by lipoyl synthase: XfasM23_0554.

[Reaction sequence 43]
1) UDP-glucose <=> UDP-glucuronate. UDP-glucose + H2O + 2 NAD+ <=> UDP-glucuronate + 2 NADH + 2 H+ (R00286, EC 1.1.1.22). Catalysed by UDPglucose 6-dehydrogenase: XfasM23_1244.
2) UDP-glucuronate <=> UDP-D-galacturonate (R01385, EC 5.1.3.6). Catalysed by UDP-glucuronate 4-epimerase: XfasM23_1398.

[Reaction sequence 44 (genes listed for only part of it)]
1) UDP-N-acetyl-alpha-D-glucosamine <=> UDP-3-O-(3-hydroxytetradecanoyl)-N-acetylglucosamine. (3R)-3-Hydroxytetradecanoyl-[acyl-carrier protein] + UDP-N-acetyl-alpha-D-glucosamine <=> Acyl-carrier protein + UDP-3-O-(3-hydroxytetradecanoyl)-N-acetylglucosamine (R04567, EC 2.3.1.129). Catalysed by UDP-N-acetylglucosamine acyltransferase: XfasM23_0319.
2) UDP-3-O-(3-hydroxytetradecanoyl)-N-acetylglucosamine <=> UDP-3-O-(3-hydroxytetradecanoyl)-D-glucosamine. UDP-3-O-(3-hydroxytetradecanoyl)-N-acetylglucosamine + H2O <=> UDP-3-O-(3-hydroxytetradecanoyl)-D-glucosamine + Acetate (R04587, EC 3.5.1.108). Catalysed by UDP-3-O-[3-hydroxymyristoyl] N-acetylglucosamine deacetylase: XfasM23_1962.
3) UDP-3-O-(3-hydroxytetradecanoyl)-D-glucosamine <=> UDP-2,3-bis(3-hydroxytetradecanoyl)glucosamine. UDP-3-O-(3-hydroxytetradecanoyl)-D-glucosamine + (3R)-3-Hydroxytetradecanoyl-[acyl-carrier protein] <=> UDP-2,3-bis(3-hydroxytetradecanoyl)glucosamine + Acyl-carrier protein (R04550, EC 2.3.1.191). Catalysed by UDP-3-O-[3-hydroxymyristoyl] glucosamine N-acyltransferase: XfasM23_0321.
4) UDP-2,3-bis(3-hydroxytetradecanoyl)glucosamine <=> Lipid X. UDP-2,3-bis(3-hydroxytetradecanoyl)glucosamine + H2O <=> UMP + Lipid X (R04549, EC 3.6.1.54). Catalysed by UDP-2,3-diacylglucosamine hydrolase: XfasM23_2070.
5) UDP-2,3-bis(3-hydroxytetradecanoyl)glucosamine + Lipid X <=> Lipid A disaccharide. UDP-2,3-bis(3-hydroxytetradecanoyl)glucosamine + Lipid X <=> UDP + Lipid A disaccharide (R04606, EC 2.4.1.182). Catalysed by lipid-A-disaccharide synthase: XfasM23_0318.
6) Lipid A disaccharide <=> 2,3,2'3'-Tetrakis(3-hydroxytetradecanoyl)-D-glucosaminyl-1,6-beta-D-glucosamine 1,4'-bisphosphate. ATP + Lipid A disaccharide <=> ADP + 2,3,2'3'-Tetrakis(3-hydroxytetradecanoyl)-D-glucosaminyl-1,6-beta-D-glucosamine 1,4'-bisphosphate (R04657, EC 2.7.1.130). Catalysed by tetraacyldisaccharide 4'-kinase: XfasM23_0354.
7) 2,3,2'3'-Tetrakis(3-hydroxytetradecanoyl)-D-glucosaminyl-1,6-beta-D-glucosamine 1,4'-bisphosphate <=> 3-Deoxy-D-manno-octulosonyl-lipid IV(A). 2,3,2'3'-Tetrakis(3-hydroxytetradecanoyl)-D-glucosaminyl-1,6-beta-D-glucosamine 1,4'-bisphosphate + CMP-3-deoxy-D-manno-octulosonate <=> 3-Deoxy-D-manno-octulosonyl-lipid IV(A) + CMP (R04658, EC 2.4.99.12). Catalysed by 3-deoxy-D-manno-octulosonic-acid transferase: XfasM23_0071.
8) 3-Deoxy-D-manno-octulosonyl-lipid IV(A) <=> KDO2-lipid IVA. 3-Deoxy-D-manno-octulosonyl-lipid IV(A) + CMP-3-deoxy-D-manno-octulosonate <=> KDO2-lipid IVA + CMP (R05074, EC 2.4.99.13). Catalysed by 3-deoxy-D-manno-octulosonic-acid transferase: XfasM23_0071.
9) KDO2-lipid IVA <=> Lauroyl-KDO2-lipid IV(A). Dodecanoyl-[acyl-carrier protein] + KDO2-lipid IVA <=> Lauroyl-KDO2-lipid IV(A) + Acyl-carrier protein (R05146, EC 2.3.1.241). Catalysed by Kdo2-lipid IVA lauroyltransferase/acyltransferase: XfasM23_0070, XfasM23_0622.
10) Lauroyl-KDO2-lipid IV(A) <=> KDO2-lipid A. Reaction R05075. No gene is listed for this step.

[Reaction sequence 45 (genes listed for only part of it)]
1) beta-D-Glucose 6-phosphate <=> D-Glucono-1,5-lactone 6-phosphate. Reaction R02736 (XfasM23_0338), as in step 1 of reaction sequence 27. Alternatively: beta-D-Glucose 6-phosphate + NAD+ <=> D-Glucono-1,5-lactone 6-phosphate + NADH + H+ (R10907, EC 1.1.1.363). Catalysed by glucose-6-phosphate 1-dehydrogenase: XfasM23_0338.
2) D-Glucono-1,5-lactone 6-phosphate <=> 6-Phospho-D-gluconate. Reaction R02035 (XfasM23_0336), as in step 2 of reaction sequence 27.
3) 6-Phospho-D-gluconate <=> D-Ribulose 5-phosphate. Reaction R01528 or R10221. No gene is listed for this step.
4) D-Ribulose 5-phosphate <=> D-Xylulose 5-phosphate (R01529, EC 5.1.3.1). Catalysed by ribulose-phosphate 3-epimerase: XfasM23_0156.
5) From the product of step 3: D-Ribulose 5-phosphate <=> D-Ribose 5-phosphate. D-Ribose 5-phosphate <=> D-Ribulose 5-phosphate (R01056, EC 5.3.1.6). Catalysed by ribose 5-phosphate isomerase A: XfasM23_0842.
6) D-Ribose 5-phosphate + D-Xylulose 5-phosphate <=> Sedoheptulose 7-phosphate + D-Glyceraldehyde 3-phosphate. Sedoheptulose 7-phosphate + D-Glyceraldehyde 3-phosphate <=> D-Ribose 5-phosphate + D-Xylulose 5-phosphate (R01641, EC 2.2.1.1). Catalysed by transketolase: XfasM23_0910.
7) Sedoheptulose 7-phosphate + D-Glyceraldehyde 3-phosphate <=> D-Erythrose 4-phosphate + D-Fructose 6-phosphate. Reaction R08575. No gene is listed for this step.
8) D-Erythrose 4-phosphate + D-Xylulose 5-phosphate <=> D-Fructose 6-phosphate + D-Glyceraldehyde 3-phosphate. D-Fructose 6-phosphate + D-Glyceraldehyde 3-phosphate <=> D-Erythrose 4-phosphate + D-Xylulose 5-phosphate (R01067, EC 2.2.1.1). Catalysed by transketolase: XfasM23_0910.
9) D-Fructose 6-phosphate <=> alpha-D-Glucose 6-phosphate. Reaction R13199 (XfasM23_0176), as in step 2 of reaction sequence 7.
10) alpha-D-Glucose 6-phosphate <=> beta-D-Glucose 6-phosphate (R02739, EC 5.1.3.15, 5.3.1.9). Catalysed by glucose-6-phosphate 1-epimerase: XfasM23_1391; glucose-6-phosphate isomerase: XfasM23_0176.

[Reaction sequence 46 (genes listed for only part of it)]
1) GTP <=> 2,5-Diamino-6-(5-phospho-D-ribosylamino)pyrimidin-4(3H)-one. GTP + 4 H2O <=> Formate + 2,5-Diamino-6-(5-phospho-D-ribosylamino)pyrimidin-4(3H)-one + 2 Orthophosphate (R00425, EC 3.5.4.25). Catalysed by GTP cyclohydrolase II: XfasM23_0864; 3,4-dihydroxy 2-butanone 4-phosphate synthase / GTP cyclohydrolase II: XfasM23_1846.
2) 2,5-Diamino-6-(5-phospho-D-ribosylamino)pyrimidin-4(3H)-one <=> 5-Amino-6-(5'-phosphoribosylamino)uracil. 2,5-Diamino-6-(5-phospho-D-ribosylamino)pyrimidin-4(3H)-one + H2O <=> 5-Amino-6-(5'-phosphoribosylamino)uracil + Ammonia (R03459, EC 3.5.4.26). Catalysed by diaminohydroxyphosphoribosylaminopyrimidine deaminase / 5-amino-6-(5-phosphoribosylamino)uracil reductase: XfasM23_1848.
3) 5-Amino-6-(5'-phosphoribosylamino)uracil <=> 5-Amino-6-(5'-phospho-D-ribitylamino)uracil. 5-Amino-6-(5'-phospho-D-ribitylamino)uracil + NADP+ <=> 5-Amino-6-(5'-phosphoribosylamino)uracil + NADPH + H+ (R03458, EC 1.1.1.193). Catalysed by diaminohydroxyphosphoribosylaminopyrimidine deaminase / 5-amino-6-(5-phosphoribosylamino)uracil reductase: XfasM23_1848.
4) 5-Amino-6-(5'-phospho-D-ribitylamino)uracil <=> 5-Amino-6-(1-D-ribitylamino)uracil. Reaction R07280. No gene is listed for this step.
5) New starting compound: D-Ribulose 5-phosphate <=> L-3,4-Dihydroxybutan-2-one 4-phosphate. D-Ribulose 5-phosphate <=> L-3,4-Dihydroxybutan-2-one 4-phosphate + Formate (R07281, EC 4.1.99.12). Catalysed by 3,4-dihydroxy 2-butanone 4-phosphate synthase / GTP cyclohydrolase II: XfasM23_1846.
6) 5-Amino-6-(1-D-ribitylamino)uracil + L-3,4-Dihydroxybutan-2-one 4-phosphate <=> 6,7-Dimethyl-8-(D-ribityl)lumazine. 5-Amino-6-(1-D-ribitylamino)uracil + L-3,4-Dihydroxybutan-2-one 4-phosphate <=> 6,7-Dimethyl-8-(D-ribityl)lumazine + 2 H2O + Orthophosphate (R04457, EC 2.5.1.78). Catalysed by 6,7-dimethyl-8-ribityllumazine synthase: XfasM23_1845.
7) 6,7-Dimethyl-8-(D-ribityl)lumazine <=> Riboflavin. 2 6,7-Dimethyl-8-(D-ribityl)lumazine <=> Riboflavin + 5-Amino-6-(1-D-ribitylamino)uracil (R00066, EC 2.5.1.9). Catalysed by riboflavin synthase: XfasM23_1847.
8) Riboflavin <=> FMN. ATP + Riboflavin <=> ADP + FMN (R00549, EC 2.7.1.26). Catalysed by riboflavin kinase / FMN adenylyltransferase: XfasM23_1522.
9) FMN <=> FAD. ATP + FMN <=> Diphosphate + FAD (R00161, EC 2.7.7.2). Catalysed by riboflavin kinase / FMN adenylyltransferase: XfasM23_1522.

[Reaction sequence 47 (genes listed for only part of it)]
1) L-Aspartate <=> 4-Phospho-L-aspartate. Reaction R00480 (XfasM23_1358, XfasM23_0402), as in step 1 of reaction sequence 8.
2) 4-Phospho-L-aspartate <=> L-Aspartate 4-semialdehyde. Reaction R02291 (XfasM23_0640), as in step 2 of reaction sequence 8.
3) L-Aspartate 4-semialdehyde <=> L-Homoserine. Reaction R01773 (XfasM23_1358), as in step 3 of reaction sequence 18. Alternatively: Reaction R01775 (XfasM23_1358), as in step 3 of reaction sequence 18.
4) L-Homoserine <=> O-Succinyl-L-homoserine. Succinyl-CoA + L-Homoserine <=> CoA + O-Succinyl-L-homoserine (R01777, EC 2.3.1.46). Catalysed by homoserine O-acetyltransferase/O-succinyltransferase: XfasM23_1569, XfasM23_1915.
5) O-Succinyl-L-homoserine <=> L-Cystathionine. O-Succinyl-L-homoserine + L-Cysteine <=> L-Cystathionine + Succinate (R03260, EC 2.5.1.48). Catalysed by cystathionine gamma-synthase: XfasM23_1914.
6) From the product of step 3: L-Homoserine <=> O-Phospho-L-homoserine. Reaction R01771 (XfasM23_1357), as in step 4 of reaction sequence 18.
7) O-Phospho-L-homoserine <=> L-Cystathionine. Reaction R13363. No gene is listed for this step.
8) L-Cystathionine <=> L-Homocysteine. Reaction R01286. No gene is listed for this step.
9) L-Homocysteine <=> L-Methionine. 5-Methyltetrahydropteroyltri-L-glutamate + L-Homocysteine <=> Tetrahydropteroyltri-L-glutamate + L-Methionine (R04405, EC 2.1.1.14). Catalysed by 5-methyltetrahydropteroyltriglutamate--homocysteine methyltransferase: XfasM23_1392.

[Reaction sequence 48 (genes listed for only part of it)]
1) D-Glyceraldehyde 3-phosphate + Pyruvate <=> 1-Deoxy-D-xylulose 5-phosphate. Pyruvate + D-Glyceraldehyde 3-phosphate <=> 1-Deoxy-D-xylulose 5-phosphate + CO2 (R05636, EC 2.2.1.7). Catalysed by 1-deoxy-D-xylulose-5-phosphate synthase: XfasM23_1378.
2) 1-Deoxy-D-xylulose 5-phosphate <=> 2-C-Methyl-D-erythritol 4-phosphate. 2-C-Methyl-D-erythritol 4-phosphate + NADP+ <=> 1-Deoxy-D-xylulose 5-phosphate + NADPH + H+ (R05688, EC 1.1.1.267). Catalysed by 1-deoxy-D-xylulose-5-phosphate reductoisomerase: XfasM23_0324.
3) 2-C-Methyl-D-erythritol 4-phosphate <=> 4-(Cytidine 5'-diphospho)-2-C-methyl-D-erythritol. 2-C-Methyl-D-erythritol 4-phosphate + CTP <=> 4-(Cytidine 5'-diphospho)-2-C-methyl-D-erythritol + Diphosphate (R05633, EC 2.7.7.60). Catalysed by 2-C-methyl-D-erythritol 4-phosphate cytidylyltransferase: XfasM23_0570.
4) 4-(Cytidine 5'-diphospho)-2-C-methyl-D-erythritol <=> 2-Phospho-4-(cytidine 5'-diphospho)-2-C-methyl-D-erythritol. 4-(Cytidine 5'-diphospho)-2-C-methyl-D-erythritol + ATP <=> 2-Phospho-4-(cytidine 5'-diphospho)-2-C-methyl-D-erythritol + ADP (R05634, EC 2.7.1.148). Catalysed by 4-diphosphocytidyl-2-C-methyl-D-erythritol kinase: XfasM23_2119.
5) 2-Phospho-4-(cytidine 5'-diphospho)-2-C-methyl-D-erythritol <=> 2-C-Methyl-D-erythritol 2,4-cyclodiphosphate. 2-Phospho-4-(cytidine 5'-diphospho)-2-C-methyl-D-erythritol <=> 2-C-Methyl-D-erythritol 2,4-cyclodiphosphate + CMP (R05637, EC 4.6.1.12). Catalysed by 2-C-methyl-D-erythritol 2,4-cyclodiphosphate synthase: XfasM23_0571.
6) 2-C-Methyl-D-erythritol 2,4-cyclodiphosphate <=> 1-Hydroxy-2-methyl-2-butenyl 4-diphosphate. 2-C-Methyl-D-erythritol 2,4-cyclodiphosphate + 2 Reduced ferredoxin <=> 1-Hydroxy-2-methyl-2-butenyl 4-diphosphate + H2O + 2 Oxidized ferredoxin (R08689, EC 1.17.7.1). Catalysed by (E)-4-hydroxy-3-methylbut-2-enyl-diphosphate synthase: XfasM23_2062. Alternatively: 1-Hydroxy-2-methyl-2-butenyl 4-diphosphate + H2O + Oxidized flavodoxin <=> 2-C-Methyl-D-erythritol 2,4-cyclodiphosphate + Reduced flavodoxin (R10859, EC 1.17.7.3). Catalysed by (E)-4-hydroxy-3-methylbut-2-enyl-diphosphate synthase: XfasM23_2062.
7) 1-Hydroxy-2-methyl-2-butenyl 4-diphosphate <=> Isopentenyl diphosphate. 1-Hydroxy-2-methyl-2-butenyl 4-diphosphate + 2 Reduced ferredoxin + 2 H+ <=> Isopentenyl diphosphate + 2 Oxidized ferredoxin + H2O (R05884, EC 1.17.7.4). Catalysed by 4-hydroxy-3-methylbut-2-en-1-yl diphosphate reductase: XfasM23_1519.
8) Isopentenyl diphosphate <=> Dimethylallyl diphosphate. Reaction R01123. No gene is listed for this step.

[Reaction sequence 49 (genes listed for only part of it)]
1) Malonyl-[acyl-carrier protein] <=> Malonyl-[acp] methyl ester. S-Adenosyl-L-methionine + Malonyl-[acyl-carrier protein] <=> S-Adenosyl-L-homocysteine + Malonyl-[acp] methyl ester (R09543, EC 2.1.1.197). Catalysed by malonyl-CoA O-methyltransferase: XfasM23_0822.
2) Malonyl-[acp] methyl ester <=> 3-Ketoglutaryl-[acp] methyl ester. Malonyl-[acp] methyl ester + Malonyl-[acyl-carrier protein] <=> 3-Ketoglutaryl-[acp] methyl ester + CO2 + Acyl-carrier protein (R10115, EC 2.3.1.179, 2.3.1.41). Catalysed by 3-oxoacyl-[acyl-carrier-protein] synthase I: XfasM23_1215; 3-oxoacyl-[acyl-carrier-protein] synthase II: XfasM23_1586.
3) 3-Ketoglutaryl-[acp] methyl ester <=> 3-Hydroxyglutaryl-[acp] methyl ester. 3-Ketoglutaryl-[acp] methyl ester + NADPH + H+ <=> 3-Hydroxyglutaryl-[acp] methyl ester + NADP+ (R10116, EC 1.1.1.100). Catalysed by 3-oxoacyl-[acyl-carrier protein] reductase: XfasM23_0129, XfasM23_1588.
4) 3-Hydroxyglutaryl-[acp] methyl ester <=> Enoylglutaryl-[acp] methyl ester. 3-Hydroxyglutaryl-[acp] methyl ester <=> Enoylglutaryl-[acp] methyl ester + H2O (R10117, EC 4.2.1.59). Catalysed by 3-hydroxyacyl-[acyl-carrier-protein] dehydratase: XfasM23_0320, XfasM23_1991.
5) Enoylglutaryl-[acp] methyl ester <=> Glutaryl-[acp] methyl ester. Reaction R10118. No gene is listed for this step.
6) Glutaryl-[acp] methyl ester <=> 3-Ketopimeloyl-[acp] methyl ester. Glutaryl-[acp] methyl ester + Malonyl-[acyl-carrier protein] <=> 3-Ketopimeloyl-[acp] methyl ester + CO2 + Acyl-carrier protein (R10119, EC 2.3.1.179, 2.3.1.41). Catalysed by 3-oxoacyl-[acyl-carrier-protein] synthase I: XfasM23_1215; 3-oxoacyl-[acyl-carrier-protein] synthase II: XfasM23_1586.
7) 3-Ketopimeloyl-[acp] methyl ester <=> 3-Hydroxypimeloyl-[acp] methyl ester. 3-Ketopimeloyl-[acp] methyl ester + NADPH + H+ <=> 3-Hydroxypimeloyl-[acp] methyl ester + NADP+ (R10120, EC 1.1.1.100). Catalysed by 3-oxoacyl-[acyl-carrier protein] reductase: XfasM23_0129, XfasM23_1588.
8) 3-Hydroxypimeloyl-[acp] methyl ester <=> Enoylpimeloyl-[acp] methyl ester. 3-Hydroxypimeloyl-[acp] methyl ester <=> Enoylpimeloyl-[acp] methyl ester + H2O (R10121, EC 4.2.1.59). Catalysed by 3-hydroxyacyl-[acyl-carrier-protein] dehydratase: XfasM23_0320, XfasM23_1991.
9) Enoylpimeloyl-[acp] methyl ester <=> Pimeloyl-[acyl-carrier protein] methyl ester. Reaction R10122. No gene is listed for this step.
10) Pimeloyl-[acyl-carrier protein] methyl ester <=> Pimeloyl-[acyl-carrier protein]. Pimeloyl-[acyl-carrier protein] methyl ester + H2O <=> Pimeloyl-[acyl-carrier protein] + Methanol (R09725, EC 3.1.1.85). Catalysed by pimeloyl-[acyl-carrier protein] methyl ester esterase: XfasM23_0627.

[Reaction sequence 50 (genes listed for only part of it)]
1) Oxaloacetate + Propanoyl-CoA <=> 2-Methylcitrate. Reaction R00931. No gene is listed for this step.
2) 2-Methylcitrate <=> 2-Methyl-trans-aconitate. 2-Methylcitrate <=> 2-Methyl-trans-aconitate + H2O (R11263, EC 4.2.1.117). Catalysed by 2-methylcitrate dehydratase (2-methyl-trans-aconitate forming): XfasM23_0533, XfasM23_0534.
3) 2-Methyl-trans-aconitate <=> (Z)-But-2-ene-1,2,3-tricarboxylate (R11264, EC 5.3.3.-). Catalysed by 2-methylaconitate isomerase: XfasM23_0535.
4) (Z)-But-2-ene-1,2,3-tricarboxylate <=> (2S,3R)-3-Hydroxybutane-1,2,3-tricarboxylate. (2S,3R)-3-Hydroxybutane-1,2,3-tricarboxylate <=> (Z)-But-2-ene-1,2,3-tricarboxylate + H2O (R04425, EC 4.2.1.99). Catalysed by aconitate hydratase 2 / 2-methylisocitrate dehydratase: XfasM23_0227; aconitate hydratase A / 2-methylisocitrate dehydratase: XfasM23_0224.
5) (2S,3R)-3-Hydroxybutane-1,2,3-tricarboxylate <=> Succinate. (2S,3R)-3-Hydroxybutane-1,2,3-tricarboxylate <=> Pyruvate + Succinate (R00409, EC 4.1.3.30). Catalysed by methylisocitrate lyase: XfasM23_0506.
6) Succinate <=> Fumarate. Reaction R02164 (XfasM23_0344, XfasM23_0345, XfasM23_0342, XfasM23_0343), as in step 8 of reaction sequence 2.
7) Fumarate <=> (S)-Malate. Reaction R01082 (XfasM23_1000, XfasM23_0807), as in step 9 of reaction sequence 2.
8) (S)-Malate <=> Oxaloacetate. Reaction R00342 (XfasM23_0485), as in step 10 of reaction sequence 2. Alternatively: Reaction R00361 (XfasM23_1853), as in step 10 of reaction sequence 2.

[Reaction sequence 51 (genes listed for only part of it)]
1) Chorismate <=> 4-Hydroxybenzoate. 4-Hydroxybenzoate + Pyruvate <=> Chorismate (R01302, EC 4.1.3.40). Catalysed by chorismate lyase / 3-hydroxybenzoate synthase: XfasM23_1994.
2) 4-Hydroxybenzoate + all-trans-Polyprenyl diphosphate <=> 4-Hydroxy-3-polyprenylbenzoate. all-trans-Polyprenyl diphosphate + 4-Hydroxybenzoate <=> 4-Hydroxy-3-polyprenylbenzoate + Diphosphate (R05000, EC 2.5.1.39). Catalysed by 4-hydroxybenzoate polyprenyltransferase: XfasM23_0044.
3) 4-Hydroxy-3-polyprenylbenzoate <=> 2-Polyprenylphenol. Reaction R04985. No gene is listed for this step.
4) 2-Polyprenylphenol <=> 2-Polyprenyl-6-hydroxyphenol. Reaction R08768. No gene is listed for this step.
5) 2-Polyprenyl-6-hydroxyphenol <=> 2-Polyprenyl-6-methoxyphenol. 2-Polyprenyl-6-hydroxyphenol + S-Adenosyl-L-methionine <=> 2-Polyprenyl-6-methoxyphenol + S-Adenosyl-L-homocysteine (R08769, EC 2.1.1.222). Catalysed by 2-polyprenyl-6-hydroxyphenyl methylase / 3-demethylubiquinone-9 3-methyltransferase: XfasM23_1574.
6) 2-Polyprenyl-6-methoxyphenol <=> 2-Methoxy-6-all-trans-polyprenyl-1,4-benzoquinol. 2-Polyprenyl-6-methoxyphenol + Oxygen <=> 2-Methoxy-6-all-trans-polyprenyl-1,4-benzoquinol + H2O (R12658, EC 1.14.13.-). Catalysed by 2-octaprenyl-6-methoxyphenol hydroxylase: XfasM23_1937.
7) 2-Methoxy-6-all-trans-polyprenyl-1,4-benzoquinol <=> 5-Methoxy-2-methyl-3-(all-trans-polyprenyl)benzene-1,4-diol. S-Adenosyl-L-methionine + 2-Methoxy-6-all-trans-polyprenyl-1,4-benzoquinol <=> S-Adenosyl-L-homocysteine + 5-Methoxy-2-methyl-3-(all-trans-polyprenyl)benzene-1,4-diol (R09737, EC 2.1.1.201). Catalysed by demethylmenaquinone methyltransferase / 2-methoxy-6-polyprenyl-1,4-benzoquinol methylase: XfasM23_0740.
8) 5-Methoxy-2-methyl-3-(all-trans-polyprenyl)benzene-1,4-diol <=> 3-Demethylubiquinol. 5-Methoxy-2-methyl-3-(all-trans-polyprenyl)benzene-1,4-diol + Reduced acceptor + Oxygen <=> 3-Demethylubiquinol + Acceptor + H2O (R12067, EC 1.14.99.60). Catalysed by 3-demethoxyubiquinol 3-hydroxylase: XfasM23_1938; 3-demethoxyubiquinol 3-hydroxylase: XfasM23_0790.
9) 3-Demethylubiquinol <=> Ubiquinol. S-Adenosyl-L-methionine + 3-Demethylubiquinol <=> S-Adenosyl-L-homocysteine + Ubiquinol (R12657, EC 2.1.1.64). Catalysed by 2-polyprenyl-6-hydroxyphenyl methylase / 3-demethylubiquinone-9 3-methyltransferase: XfasM23_1574.

[Reaction sequence 52]
1) L-Glutamine <=> Carbamoyl phosphate. 2 ATP + L-Glutamine + HCO3- + H2O <=> 2 ADP + Orthophosphate + L-Glutamate + Carbamoyl phosphate (R00575, EC 6.3.5.5). Catalysed by carbamoyl-phosphate synthase large subunit: XfasM23_0393; carbamoyl-phosphate synthase small subunit: XfasM23_0392.
2) Carbamoyl phosphate <=> N-Carbamoyl-L-aspartate. Carbamoyl phosphate + L-Aspartate <=> Orthophosphate + N-Carbamoyl-L-aspartate (R01397, EC 2.1.3.2). Catalysed by aspartate carbamoyltransferase catalytic subunit: XfasM23_1359.
3) N-Carbamoyl-L-aspartate <=> (S)-Dihydroorotate. (S)-Dihydroorotate + H2O <=> N-Carbamoyl-L-aspartate (R01993, EC 3.5.2.3). Catalysed by dihydroorotase: XfasM23_0274.
4) (S)-Dihydroorotate <=> Orotate. (S)-Dihydroorotate + Quinone <=> Orotate + Hydroquinone (R01868, EC 1.3.5.2). Catalysed by dihydroorotate dehydrogenase: XfasM23_2058.
5) Orotate + 5-Phospho-alpha-D-ribose 1-diphosphate <=> Orotidine 5'-phosphate. Orotidine 5'-phosphate + Diphosphate <=> Orotate + 5-Phospho-alpha-D-ribose 1-diphosphate (R01870, EC 2.4.2.10). Catalysed by orotate phosphoribosyltransferase: XfasM23_0115.
6) Orotidine 5'-phosphate <=> UMP. Orotidine 5'-phosphate <=> UMP + CO2 (R00965, EC 4.1.1.23). Catalysed by orotidine-5'-phosphate decarboxylase: XfasM23_0025.

[Reaction sequence 53 (genes listed for only part of it)]
1) Sulfur-carrier protein <=> Adenylyl-[sulfur-carrier protein]. Reaction R07459. No gene is listed for this step.
2) Adenylyl-[sulfur-carrier protein] <=> Thiocarboxy-[sulfur-carrier protein]. Reaction R07461. No gene is listed for this step.
3) New starting compound: L-Tyrosine <=> Iminoglycine. Reaction R10246. No gene is listed for this step.
4) 1-Deoxy-D-xylulose 5-phosphate + Iminoglycine + Thiocarboxy-[sulfur-carrier protein] <=> 2-[(2R,5Z)-2-Carboxy-4-methylthiazol-5(2H)-ylidene]ethyl phosphate. 1-Deoxy-D-xylulose 5-phosphate + Iminoglycine + Thiocarboxy-[sulfur-carrier protein] <=> 2-[(2R,5Z)-2-Carboxy-4-methylthiazol-5(2H)-ylidene]ethyl phosphate + Sulfur-carrier protein + 2 H2O (R10247, EC 2.8.1.10). Catalysed by thiazole synthase: XfasM23_1983.
5) 2-[(2R,5Z)-2-Carboxy-4-methylthiazol-5(2H)-ylidene]ethyl phosphate <=> 2-(2-Carboxy-4-methylthiazol-5-yl)ethyl phosphate. Reaction R09977. No gene is listed for this step.
6) New starting compound: Aminoimidazole ribotide <=> 4-Amino-2-methyl-5-(phosphooxymethyl)pyrimidine. Aminoimidazole ribotide + S-Adenosyl-L-methionine <=> 4-Amino-2-methyl-5-(phosphooxymethyl)pyrimidine + 5'-Deoxyadenosine + L-Methionine + Formate + CO (R03472, EC 4.1.99.17). Catalysed by phosphomethylpyrimidine synthase: XfasM23_0958.
7) 4-Amino-2-methyl-5-(phosphooxymethyl)pyrimidine <=> 4-Amino-5-hydroxymethyl-2-methylpyrimidine diphosphate. ATP + 4-Amino-2-methyl-5-(phosphooxymethyl)pyrimidine <=> ADP + 4-Amino-5-hydroxymethyl-2-methylpyrimidine diphosphate (R04509, EC 2.7.4.7). Catalysed by hydroxymethylpyrimidine/phosphomethylpyrimidine kinase: XfasM23_1619.
8) 4-Amino-5-hydroxymethyl-2-methylpyrimidine diphosphate + 2-(2-Carboxy-4-methylthiazol-5-yl)ethyl phosphate <=> Thiamin monophosphate. 4-Amino-5-hydroxymethyl-2-methylpyrimidine diphosphate + 2-(2-Carboxy-4-methylthiazol-5-yl)ethyl phosphate <=> Thiamin monophosphate + Diphosphate + CO2 (R10712, EC 2.5.1.3). Catalysed by thiamine-phosphate pyrophosphorylase: XfasM23_1781.
9) Thiamin monophosphate <=> Thiamin diphosphate. ATP + Thiamin monophosphate <=> ADP + Thiamin diphosphate (R00617, EC 2.7.4.16). Catalysed by thiamine-monophosphate kinase: XfasM23_1843.

[Reaction sequence 54 (genes listed for only part of it)]
1) D-Erythrose 4-phosphate <=> 4-Phospho-D-erythronate. Reaction R01825. No gene is listed for this step.
2) 4-Phospho-D-erythronate <=> 2-Oxo-3-hydroxy-4-phosphobutanoate. Reaction R04210. No gene is listed for this step.
3) 2-Oxo-3-hydroxy-4-phosphobutanoate <=> O-Phospho-4-hydroxy-L-threonine. O-Phospho-4-hydroxy-L-threonine + 2-Oxoglutarate <=> 2-Oxo-3-hydroxy-4-phosphobutanoate + L-Glutamate (R05085, EC 2.6.1.52). Catalysed by phosphoserine aminotransferase: XfasM23_1443.
4) O-Phospho-4-hydroxy-L-threonine <=> 2-Amino-3-oxo-4-phosphonooxybutyrate. O-Phospho-4-hydroxy-L-threonine + NAD+ <=> 2-Amino-3-oxo-4-phosphonooxybutyrate + NADH + H+ (R05681, EC 1.1.1.262). Catalysed by 4-hydroxythreonine-4-phosphate dehydrogenase: XfasM23_1934.
5) 2-Amino-3-oxo-4-phosphonooxybutyrate <=> 3-Amino-2-oxopropyl phosphate. 2-Amino-3-oxo-4-phosphonooxybutyrate <=> 3-Amino-2-oxopropyl phosphate + CO2 (R07406, EC 1.1.1.262). Catalysed by 4-hydroxythreonine-4-phosphate dehydrogenase: XfasM23_1934.
6) 3-Amino-2-oxopropyl phosphate <=> Pyridoxine phosphate. 3-Amino-2-oxopropyl phosphate + 1-Deoxy-D-xylulose 5-phosphate <=> Pyridoxine phosphate + Orthophosphate + 2 H2O (R05838, EC 2.6.99.2). Catalysed by pyridoxine 5-phosphate synthase: XfasM23_0038.
7) Pyridoxine phosphate <=> Pyridoxal phosphate. Pyridoxine phosphate + Oxygen <=> Hydrogen peroxide + Pyridoxal phosphate (R00278, EC 1.4.3.5). Catalysed by pyridoxamine 5'-phosphate oxidase: XfasM23_0612.

[Reaction sequence 55 (genes listed for only part of it)]
1) L-Aspartate <=> Iminoaspartate. L-Aspartate + Oxygen <=> Iminoaspartate + Hydrogen peroxide (R00481, EC 1.4.3.16). Catalysed by L-aspartate oxidase: XfasM23_0921.
2) Iminoaspartate <=> Quinolinate. Reaction R04292. No gene is listed for this step.
3) Quinolinate <=> Nicotinate D-ribonucleotide. Nicotinate D-ribonucleotide + Diphosphate + CO2 <=> Quinolinate + 5-Phospho-alpha-D-ribose 1-diphosphate (R03348, EC 2.4.2.19). Catalysed by nicotinate-nucleotide pyrophosphorylase (carboxylating): XfasM23_0920.
4) Nicotinate D-ribonucleotide <=> Deamino-NAD+. ATP + Nicotinate D-ribonucleotide <=> Diphosphate + Deamino-NAD+ (R03005, EC 2.7.7.18). Catalysed by nicotinate-nucleotide adenylyltransferase: XfasM23_1312.
5) Deamino-NAD+ <=> NAD+. ATP + Deamino-NAD+ + L-Glutamine + H2O <=> AMP + Diphosphate + NAD+ + L-Glutamate (R00257, EC 6.3.5.1). Catalysed by NAD+ synthase (glutamine-hydrolysing): XfasM23_0887.

[Reaction sequence 56 (genes listed for only part of it)]
1) L-Valine <=> 3-Methyl-2-oxobutanoic acid. Reaction R01214 (XfasM23_0857), as in step 5 of reaction sequence 4.
2) 3-Methyl-2-oxobutanoic acid <=> 2-Dehydropantoate. 5,10-Methylenetetrahydrofolate + 3-Methyl-2-oxobutanoic acid + H2O <=> Tetrahydrofolate + 2-Dehydropantoate (R01226, EC 2.1.2.11). Catalysed by 3-methyl-2-oxobutanoate hydroxymethyltransferase: XfasM23_0173.
3) 2-Dehydropantoate <=> (R)-Pantoate. Reaction R02472. No gene is listed for this step.
4) New starting compound: L-Aspartate <=> beta-Alanine. L-Aspartate <=> beta-Alanine + CO2 (R00489, EC 4.1.1.11). Catalysed by aspartate 1-decarboxylase: XfasM23_0175.
5) (R)-Pantoate + beta-Alanine <=> Pantothenate. ATP + (R)-Pantoate + beta-Alanine <=> AMP + Diphosphate + Pantothenate (R02473, EC 6.3.2.1). Catalysed by pantoate--beta-alanine ligase: XfasM23_0174.

[Reaction sequence 57 (genes listed for only part of it)]
1) AMP <=> IMP. Reaction R00181. No gene is listed for this step.
2) IMP <=> Inosine. IMP + H2O <=> Inosine + Orthophosphate (R01126, EC 3.1.3.5). Catalysed by 5'-nucleotidase: XfasM23_0831; 5'/3'-nucleotidase: XfasM23_1918.
3) From the substrate of step 1: AMP <=> Adenosine. AMP + H2O <=> Adenosine + Orthophosphate (R00183, EC 3.1.3.5). Catalysed by 5'-nucleotidase: XfasM23_0831; 5'/3'-nucleotidase: XfasM23_1918.
4) Adenosine <=> Inosine. Adenosine + H2O <=> Inosine + Ammonia (R01560, EC 3.5.4.4). Catalysed by purine-nucleoside/S-methyl-5'-thioadenosine phosphorylase / adenosine deaminase: XfasM23_1855.
5) Inosine <=> Hypoxanthine. Inosine + Orthophosphate <=> Hypoxanthine + alpha-D-Ribose 1-phosphate (R01863, EC 2.4.2.1). Catalysed by purine-nucleoside/S-methyl-5'-thioadenosine phosphorylase / adenosine deaminase: XfasM23_1855.
6) Hypoxanthine <=> Xanthine. Reaction R01768 or R01769. No gene is listed for this step.
7) Xanthine <=> Urate. Reaction R02103 or R02107. No gene is listed for this step.

[Reaction sequence 58 (genes listed for only part of it)]
1) Tetrahydrofolate <=> 5,10-Methylenetetrahydrofolate. 5,10-Methylenetetrahydrofolate + Glycine + H2O <=> Tetrahydrofolate + L-Serine (R00945, EC 2.1.2.1). Catalysed by glycine hydroxymethyltransferase: XfasM23_1851.
2) 5,10-Methylenetetrahydrofolate <=> 5,10-Methenyltetrahydrofolate. 5,10-Methylenetetrahydrofolate + NADP+ <=> 5,10-Methenyltetrahydrofolate + NADPH (R01220, EC 1.5.1.5). Catalysed by methylenetetrahydrofolate dehydrogenase (NADP+) / methenyltetrahydrofolate cyclohydrolase: XfasM23_1533.
3) 5,10-Methenyltetrahydrofolate <=> 10-Formyltetrahydrofolate. 5,10-Methenyltetrahydrofolate + H2O <=> 10-Formyltetrahydrofolate + H+ (R01655, EC 3.5.4.9). Catalysed by methylenetetrahydrofolate dehydrogenase (NADP+) / methenyltetrahydrofolate cyclohydrolase: XfasM23_1533.
4) 10-Formyltetrahydrofolate <=> Tetrahydrofolate. Reaction R00943. No gene is listed for this step.

[Reaction sequence 59 (genes listed for only part of it)]
1) Pyruvate <=> (R)-2-Methylmalate. Reaction R07399. No gene is listed for this step.
2) (R)-2-Methylmalate <=> 2-Methylmaleate. (R)-2-Methylmalate <=> 2-Methylmaleate + H2O (R03896, EC 4.2.1.35). Catalysed by 3-isopropylmalate/(R)-2-methylmalate dehydratase large subunit: XfasM23_1485; 3-isopropylmalate/(R)-2-methylmalate dehydratase small subunit: XfasM23_1484.
3) 2-Methylmaleate <=> D-erythro-3-Methylmalate. 2-Methylmaleate + H2O <=> D-erythro-3-Methylmalate (R03898, EC 4.2.1.35). Catalysed by 3-isopropylmalate/(R)-2-methylmalate dehydratase large subunit: XfasM23_1485; 3-isopropylmalate/(R)-2-methylmalate dehydratase small subunit: XfasM23_1484.

The pathway described above: Metabolic pathways - Xylella fastidiosa M23
KEGG pathway xfn01100
